AGORA2 Staphylococcus aureus subsp aureus VRS4: Ubiquinone and other terpenoid-quinone biosynthesis
Organism: Staphylococcus aureus subsp aureus VRS4
24 reactions and 12 genes.

1. Hydroxybenzoate octaprenyltransferase (HBZOPT), EC 2.5.1.39
   4-hydroxybenzoate + all-trans-Octaprenyl diphosphate → 3-Octaprenyl-4-hydroxybenzoate + Diphosphate  (cytosol)

2. Octaprenyl-hydroxybenzoate decarboxylase (OPHBDC), EC 4.1.1.-
   3-Octaprenyl-4-hydroxybenzoate + H+ → 2-Octaprenylphenol + CO2  (cytosol)

3. 2-Octaprenylphenol hydroxylase (anaerobic) (OPHHX3)
   2-Octaprenylphenol + 2 ATP + 3 H2O + NAD+ → 2-Octaprenyl-6-hydroxyphenol + 2 ADP + 3 H+ + NADH + 2 phosphate  (cytosol)

4. 2-octaprenyl-6-hydroxyphenol methylase (OHPHM), EC 2.1.1.222, 2.1.1.64
   2-Octaprenyl-6-hydroxyphenol + S-Adenosyl-L-methionine → 2-Octaprenyl-6-methoxyphenol + S-Adenosyl-L-homocysteine + H+  (cytosol)

5. 2-octaprenyl-6-methoxyphenol hydroxylase (anaerobic) (OMPHHX3), EC 1.14.13.-
   2-Octaprenyl-6-methoxyphenol + 2 ATP + 3 H2O + NAD+ → 2-Octaprenyl-6-methoxy-1,4-benzoquinol + 2 ADP + 3 H+ + NADH + 2 phosphate  (cytosol)

6. 2-Octaprenyl-6-methoxy-benzoquinol methylase (OMBZLM), EC 2.1.1.201
   2-Octaprenyl-6-methoxy-1,4-benzoquinol + S-Adenosyl-L-methionine → 2-Octaprenyl-3-methyl-6-methoxy- 1,4-benzoquinol + S-Adenosyl-L-homocysteine + H+  (cytosol)

7. 2-Octaprenyl-3-methyl-6-methoxy-1,4-benzoquinol hydroxylase (anaerobic) (OMMBLHX3), EC 1.14.13.-
   2-Octaprenyl-3-methyl-6-methoxy- 1,4-benzoquinol + 2 ATP + 3 H2O + NAD+ → 2-Octaprenyl-3-methyl-5-hydroxy-6-methoxy-1,4-benzoquinol + 2 ADP + 3 H+ + NADH + 2 phosphate  (cytosol)

8. 3-Dimethylubiquinonol 3-methyltransferase (DMQMT), EC 2.1.1.64
   2-Octaprenyl-3-methyl-5-hydroxy-6-methoxy-1,4-benzoquinol + S-Adenosyl-L-methionine → S-Adenosyl-L-homocysteine + H+ + Ubiquinol-8  (cytosol)

9. S-adenosylmethione,2-demthylmenaquinone methyltransferase (menaquinone 7) (AMMQT72)
   S-Adenosyl-L-homocysteine + Menaquinol 7 + NADP+ → 2-Demethylmenaquinone 7 + S-Adenosyl-L-methionine + NADPH  (cytosol)

10. 1,4-dihydroxy-2-naphthoate polyprenyltransferase (DHNAOT7), EC 2.5.1.74
   2-Demethylmenaquinone 7 + CO2 + NADH + Diphosphate → 1,4-Dihydroxy-2-naphthoate + all-trans-Heptaprenyl diphosphate + NAD+  (cytosol)

11. 1,4-dihydroxy-2-naphthoate octaprenyltransferase (DHNAOT)
   1,4-Dihydroxy-2-naphthoate + all-trans-Octaprenyl diphosphate → 2-Demethylmenaquinone 8 + CO2 + H+ + Diphosphate  (cytosol)
   Genes: 1116217.3.938.peg

12. S-adenosylmethione:2-demthylmenaquinone methyltransferase (menaquinone 8) (AMMQT8r)
   2-Demethylmenaquinone 8 + S-Adenosyl-L-methionine ⇌ S-Adenosyl-L-homocysteine + H+ + Menaquinone 8  (cytosol)
   Genes: 1116217.3.221.peg or 1116217.3.1368.peg

13. 1,4-dihydroxy-2-naphthoate octaprenyltransferase (DHNAOT4), EC 2.5.1.74
   1,4-Dihydroxy-2-naphthoate + H+ + all-trans-Octaprenyl diphosphate → 2-Demethylmenaquinol 8 + CO2 + Diphosphate  (cytosol)

14. S-adenosylmethione:2-demthylmenaquinole methyltransferase (menaquinone 8) (AMMQLT8), EC 2.1.1.163
   2-Demethylmenaquinol 8 + S-Adenosyl-L-methionine → S-Adenosyl-L-homocysteine + H+ + Menaquinol 8  (cytosol)

15. 2 succinyl 6 hydroxy 2 4 cyclohexadiene 1 carboxylate synthase (2S6HCC), EC 4.2.99.20, 2.2.1.9
   2-Oxoglutarate + H+ + Isochorismate ⇌ 2-Succinyl-6-hydroxy-2,4-cyclohexadiene-1-carboxylate + CO2 + Pyruvate  (cytosol)

16. O-succinylbenzoate-CoA synthase (SUCBZS), EC 4.2.1.-
   2-Succinyl-6-hydroxy-2,4-cyclohexadiene-1-carboxylate → H2O + o-Succinylbenzoate  (cytosol)
   Genes: 1116217.3.1687.peg

17. o-succinylbenzoate-CoA ligase (SUCBZL), EC 6.2.1.26
   ATP + CoA + o-Succinylbenzoate → AMP + Diphosphate + O-Succinylbenzoyl-CoA  (cytosol)
   Genes: 1116217.3.1688.peg

18. 1,4-dihydroxy-2-naphthoyl-CoA synthase (DHNAS)
   H+ + O-Succinylbenzoyl-CoA → 1,4-Dihydroxy-2-naphthoyl-CoA + H2O  (cytosol)
   Genes: MQG_RS10310

19. 1,4-dihydroxy-2-naphthoyl-CoA hydrolase (NCOAH)
   1,4-Dihydroxy-2-naphthoyl-CoA + H2O → CoA + 1,4-Dihydroxy-2-naphthoate + H+  (cytosol)
   Genes: 1116217.3.843.peg

20. naphthoate synthase (NPHS), EC 4.1.3.36
   O-Succinylbenzoyl-CoA → CoA + 1,4-Dihydroxy-2-naphthoate  (cytosol)
   Genes: 1116217.3.942.peg

21. 4-hydroxybenzoate:pyruvate ligase, reversible (4HPL)
   4-hydroxybenzoate + Pyruvate ⇌ chorismate  (cytosol)

22. isochorismate synthase (ICHORS), EC 5.4.99.6
   chorismate ⇌ Isochorismate  (cytosol)
   Genes: 1116217.3.939.peg

23. 2-succinyl-5-enolpyruvyl-6-hydroxy-3-cyclohexene-1-carboxylic-acid synthase (SEPHCHS), EC 2.2.1.9
   2-Oxoglutarate + H+ + Isochorismate → 2-Succinyl-5-enolpyruvyl-6-hydroxy-3-cyclohexene-1-carboxylate + CO2  (cytosol)
   Genes: 1116217.3.940.peg

24. 2-succinyl-6-hydroxy-2,4-cyclohexadiene-1-carboxylate synthase (SHCHCS3), EC 4.2.99.20
   2-Succinyl-5-enolpyruvyl-6-hydroxy-3-cyclohexene-1-carboxylate → 2-Succinyl-6-hydroxy-2,4-cyclohexadiene-1-carboxylate + Pyruvate  (cytosol)
   Genes: 1116217.3.941.peg or 1116217.3.1232.peg

Genes: 1116217.3.221.peg, 1116217.3.1368.peg, 1116217.3.938.peg, MQG_RS10310, 1116217.3.939.peg, 1116217.3.843.peg, 1116217.3.942.peg, 1116217.3.940.peg, 1116217.3.941.peg, 1116217.3.1232.peg, 1116217.3.1688.peg, 1116217.3.1687.peg